One subsystem of AGORA2 Escherichia coli B185, a genome-scale metabolic model of Escherichia coli B185, version 2.01: 14 reactions and 18 genes.

1. Erythrose 4-phosphate dehydrogenase, EC 1.2.1.72
   D-Erythrose 4-phosphate + H2O + NAD+ ⇌ 4-Phospho-D-erythronate + 2 H+ + NADH  (cytosol)
   Genes: 550676.3.984.peg

2. Erythronate 4-phosphate (4per) dehydrogenase, EC 1.1.1.290
   4-Phospho-D-erythronate + NAD+ ⇌ H+ + NADH + 2-Oxo-3-hydroxy-4-phosphobutanoate  (cytosol)
   Genes: 550676.3.1541_3.peg or 550676.3.2012_4.peg

3. O-Phospho-4-hydroxy-L-threonine:2-oxoglutarate aminotransferase, EC 2.6.1.52
   L-glutamate + 2-Oxo-3-hydroxy-4-phosphobutanoate ⇌ 2-Oxoglutarate + O-Phospho-4-hydroxy-L-threonine  (cytosol)
   Genes: 550676.3.375.peg

4. 4-Hydroxy-L-threonine synthase, EC 4.2.3.1
   H2O + O-Phospho-4-hydroxy-L-threonine → 4-Hydroxy-L-threonine + phosphate  (cytosol)
   Genes: ECDG_RS01130 or WP_000781063.1

5. NAD-dependent threonine 4-phosphate dehydrogenase, EC 1.1.1.262
   NAD+ + O-Phospho-4-hydroxy-L-threonine ⇌ 2-Amino-3-oxo-4-phosphonooxybutyrate + H+ + NADH  (cytosol)
   Genes: 550676.3.4720_6.peg

6. 4-hydroxythreonine-4-phosphate dehydrogenase, EC 1.1.1.262
   2-Amino-3-oxo-4-phosphonooxybutyrate + H+ → 3-Amino-2-oxopropyl phosphate + CO2  (cytosol)
   Genes: ECDG_RS00885

7. pyridoxine 5-phosphate synthase, EC 2.6.99.2
   3-Amino-2-oxopropyl phosphate + 1-deoxy-D-xylulose 5-phosphate → 2 H2O + H+ + Pyridoxine 5-phosphate + phosphate  (cytosol)
   Genes: 550676.3.1771.peg

8. Pyridoxine 5-Phosphate Oxidase, EC 1.4.3.5
   O2 + Pyridoxine 5-phosphate → Hydrogen peroxide + Pyridoxal 5-phosphate  (cytosol)
   Genes: 550676.3.1943.peg

9. pyridoxine 5-phosphate oxidase (anaerboic, EC 1.4.3.5
   NAD+ + Pyridoxine 5-phosphate → H+ + NADH + Pyridoxal 5-phosphate  (cytosol)

10. 4-(phosphonooxy)threonine:NAD oxidoreductase
   NAD+ + O-Phospho-4-hydroxy-L-threonine ⇌ 3-Amino-2-oxopropyl phosphate + CO2 + NADH  (cytosol)
   Genes: ECDG_RS00885

11. Pyridoxamine Kinase, EC 2.7.1.35
   ATP + Pyridoxamine → ADP + H+ + Pyridoxamine 5-phosphate  (cytosol)
   Genes: (ECDG_RS15470 or WP_000789751.1 or ECDG_RS11810) or (ECDG_RS01135 or WP_000241660.1)

12. Pyridoxamine 5-Phosphate Oxidase, EC 1.4.3.5
   H2O + O2 + Pyridoxamine 5-phosphate → Hydrogen peroxide + Ammonium + Pyridoxal 5-phosphate  (cytosol)
   Genes: ECDG_RS15460

13. Pyridoxal Kinase, EC 2.7.1.35
   ATP + Pyridoxal → ADP + H+ + Pyridoxal 5-phosphate  (cytosol)
   Genes: 550676.3.1619_11.peg or 550676.3.1941_11.peg

14. Pyridoxine Kinase, EC 2.7.1.35
   ATP + Pyridoxine → ADP + H+ + Pyridoxine 5-phosphate  (cytosol)
   Genes: (ECDG_RS15470 or ECDG_RS11810 or WP_000789751.1) or (WP_000241660.1 or ECDG_RS01135)

Subsystem: Vitamin B6 metabolism